One subsystem of KBase model GCF_000011705.1, a genome-scale metabolic model of Burkholderia mallei ATCC 23344: 7 reactions and 5 genes.
The model file names no subsystems; reactions are grouped by the subsystem or pathway that their identifiers have in BiGG, VMH, KEGG or MetaCyc, so a group may be only a fragment of its pathway.

- NADP + 5-Methyltetrahydrofolate <-> NADPH + H+ + 5-10-Methylenetetrahydrofolate in the cytosol. 5-methyltetrahydrofolate:NADP+ oxidoreductase (EC 1.5.1.20), encoded by BMA2840.
- NADP + 5-10-Methylenetetrahydrofolate <-> NADPH + 5-10-Methenyltetrahydrofolate in the cytosol. 5,10-methylenetetrahydrofolate:NADP+ oxidoreductase (EC 1.5.1.5), encoded by BMA1724.
- H2O + 5-10-Methenyltetrahydrofolate <-> H+ + 10-Formyltetrahydrofolate in the cytosol. 5,10-Methenyltetrahydrofolate 5-hydrolase(decyclizing) (EC 3.5.4.9), encoded by BMA1724.
- NAD + 5-Methyltetrahydrofolate <-> NADH + H+ + 5-10-Methylenetetrahydrofolate in the cytosol. 5-methyltetrahydrofolate:NAD+ oxidoreductase (EC 1.5.1.20), encoded by BMA2840.
- ATP + 5-Formyltetrahydrofolate -> ADP + Phosphate + 5-10-Methenyltetrahydrofolate in the cytosol. 5-Formyltetrahydrofolate cyclo-ligase (ADP-forming) (EC 6.3.3.2), encoded by BMA3313.
- NADP + Tetrahydrofolate <-> NADPH + H+ + Dihydrofolate in the cytosol. 5,6,7,8-Tetrahydrofolate:NADP+ oxidoreductase (EC 1.5.1.3), encoded by BMAA0042 or BMA0387.
- NADP + Dihydrofolate <-> NADPH + H+ + Folate in the cytosol. Dihydrofolate:NADP+ oxidoreductase (EC 1.5.1.3), encoded by BMAA0042 or BMA0387.

Genes: BMA2840, BMA1724, BMA3313, BMAA0042, BMA0387

Subsystem: One carbon pool by folate